One subsystem of 378_genome (pavan-kumar-s/community_modelling), a genome-scale metabolic model of an organism or community that the file does not name: 10 reactions and 6 genes.

reaction | equation | compartment | EC | gene rule | PMID
pyruvate:NAD+ 2-oxidoreductase (CoA-acetylating) | Pyruvate + NAD + CoA → CO2 + NADH + Acetyl-CoA | cytosol | 1.8.1.4, 1.6.4.3 | NODE_1_475430_474087 or NODE_1_379679_381013 or NODE_1_473199_471877 or NODE_2_798226_799566 | -
glycine synthase | NAD + Glycine + Tetrahydrofolate → CO2 + NADH + NH3 + 5-10-Methylenetetrahydrofolate | cytosol | 1.4.4.2 | NODE_1_1589073_1591916 or NODE_1_475430_474087 or NODE_1_379679_381013 or NODE_2_798226_799566 or NODE_4_173908_174990 | -
Dihydrolipoamide:NAD+ oxidoreductase | NAD + Dihydrolipoamide ⇌ H+ + NADH + Lipoamide | cytosol | 1.8.1.4, 1.6.4.3 | NODE_1_475430_474087 or NODE_1_379679_381013 or NODE_2_798226_799566 | -
2-oxoadipate dehydrogenase complex | H+ + NAD + CoA + 2-Oxoadipate → CO2 + NADH + Glutaryl-CoA | cytosol | 1.8.1.4, 1.6.4.3 | NODE_1_475430_474087 or NODE_1_473199_471877 or NODE_1_379679_381013 or NODE_2_798226_799566 | -
S-Aminomethyldihydrolipoylprotein:(6S)-tetrahydrofolate aminomethyltransferase (ammonia-forming) | H2O + 5-10-Methenyltetrahydrofolate ⇌ H+ + 5-Formyltetrahydrofolate | cytosol | 2.1.2.10 | NODE_4_173908_174990 | -
2-Oxoglutarate dehydrogenase complex | NAD + 2-Oxoglutarate + CoA → CO2 + NADH + Succinyl-CoA | cytosol | 1.8.1.4, 1.6.4.3 | NODE_1_475430_474087 or NODE_1_473199_471877 or NODE_1_379679_381013 or NODE_2_798226_799566 | -
enzyme N6-(dihydrolipoyl)lysine:NAD+ oxidoreductase | NAD + Dihydrolipoamide-E ⇌ H+ + NADH + Enzyme N6-(lipoyl)lysine | cytosol | 1.8.1.4, 1.6.4.3 | NODE_1_475430_474087 or NODE_1_379679_381013 or NODE_2_798226_799566 | -
glycine:lipoylprotein oxidoreductase (decarboxylating and acceptor-aminomethylating) | H+ + Glycine + Lipoylprotein ⇌ CO2 + S-Aminomethyldihydrolipoylprotein | cytosol | 1.4.4.2 | NODE_1_1589073_1591916 | -
S-aminomethyldihydrolipoylprotein:(6S)-tetrahydrofolate aminomethyltransferase (ammonia-forming) | Tetrahydrofolate + S-Aminomethyldihydrolipoylprotein → NH3 + 5-10-Methylenetetrahydrofolate + Dihydrolipolprotein | cytosol | 2.1.2.10 | NODE_4_173908_174990 | -
dihydrolipoylprotein:NAD+ oxidoreductase | NAD + Dihydrolipolprotein ⇌ H+ + NADH + Lipoylprotein | cytosol | 1.8.1.4, 1.6.4.3 | NODE_1_475430_474087 or NODE_1_379679_381013 or NODE_2_798226_799566 | -

Genes: NODE_1_475430_474087, NODE_1_379679_381013, NODE_1_473199_471877, NODE_2_798226_799566, NODE_1_1589073_1591916, NODE_4_173908_174990

Subsystem: glycine cleavage